Phosphatidylcholine Biosynthesis PC(18:4(6Z,9Z,12Z,15Z)/18:3(6Z,9Z,12Z)) (SMP0014543, PW015414)

Organism: Homo sapiens
Category: Metabolite Pathway / Metabolic

Description:
Phosphatidylcholines (PC) are a class of phospholipids that incorporate a phosphocholine headgroup into a diacylglycerol backbone. They are the most abundant phospholipid in eukaryotic cell membranes and has both structural and signalling roles. In eukaryotes, there exist two phosphatidylcholine biosynthesis pathways: the Kennedy pathway and the methylation pathway. The Kennedy pathway begins with the direct phosphorylation of free choline into phosphocholine followed by conversion into CDP-choline and subsequently phosphatidylcholine. It is the major synthesis route in animals. The methylation pathway involves the 3 successive methylations of phosphatidylethanolamine to form phosphatidylcholine. The first reaction of the Kennedy pathway involves the cytosol-localized enzyme choline/ethanolamine kinase catalyzing the conversion of choline into phosphocholine. Second, choline-phosphate cytidylyltransferase, localized to the endoplasmic reticulum membrane, catalyzes the conversion of phosphocholine to CDP-choline. Last, choline/ethanolaminephosphotransferase catalyzes phosphatidylcholine biosynthesis from CDP-choline. It requires either magnesium or manganese ions as cofactors. A parallel Kennedy pathway forms phosphatidylethanolamine from ethanolamine - the only difference being a different enzyme, ethanolamine-phosphate cytidylyltransferase, catalyzing the second step. Phosphatidylethanolamine is also synthesized from phosphatidylserine in the mitochondrial membrane by phosphatidylserine decarboxylase. Phosphatidylethanolamine funnels into the methylation pathway in which phosphatidylethanolamine N-methyltransferase (PEMT) then catalyzes three sequential N-methylation steps to convert phosphatidylethanolamine to phosphatidylcholine. PEMT uses S-adenosyl-L-methionine as a methyl donor.

Proteins:
Phosphatidylethanolamine N-methyltransferase (PEMT, Q9UBM1); Phosphatidylserine decarboxylase proenzyme (PISD, Q9UG56); Ethanolamine-phosphate cytidylyltransferase (PCYT2, Q99447); Choline/ethanolaminephosphotransferase 1 (CEPT1, Q9Y6K0); Choline kinase alpha (CHKA, P35790); Choline-phosphate cytidylyltransferase A (PCYT1A, P49585)

Metabolites:
Adenosine diphosphate; Adenosine triphosphate; CDP-Choline; CDP-Ethanolamine; Carbon dioxide; Choline; Cytidine monophosphate; Cytidine triphosphate; DG(18:4(6Z,9Z,12Z,15Z)/18:3(6Z,9Z,12Z)/0:0); Ethanolamine; Hydrogen Ion; O-Phosphoethanolamine; PC(18:4(6Z,9Z,12Z,15Z)/18:3(6Z,9Z,12Z)); PE(18:4(6Z,9Z,12Z,15Z)/18:3(6Z,9Z,12Z)); PE-NMe(18:4(6Z,9Z,12Z,15Z)/18:3(6Z,9Z,12Z)); PE-NMe2(18:4(6Z,9Z,12Z,15Z)/18:3(6Z,9Z,12Z)); PS(18:4(6Z,9Z,12Z,15Z)/18:3(6Z,9Z,12Z)); Phosphorylcholine; Pyrophosphate; S-Adenosylhomocysteine; S-Adenosylmethionine

Reactions and transport:
1. PS(18:4(6Z,9Z,12Z,15Z)/18:3(6Z,9Z,12Z)) => Carbon dioxide + PE(18:4(6Z,9Z,12Z,15Z)/18:3(6Z,9Z,12Z)); catalysed by Phosphatidylserine decarboxylase proenzyme (PISD)
2. PE(18:4(6Z,9Z,12Z,15Z)/18:3(6Z,9Z,12Z)) + S-Adenosylmethionine => PE-NMe(18:4(6Z,9Z,12Z,15Z)/18:3(6Z,9Z,12Z)) + S-Adenosylhomocysteine; catalysed by Phosphatidylethanolamine N-methyltransferase (PEMT)
3. PE-NMe(18:4(6Z,9Z,12Z,15Z)/18:3(6Z,9Z,12Z)) + S-Adenosylmethionine => S-Adenosylhomocysteine + PE-NMe2(18:4(6Z,9Z,12Z,15Z)/18:3(6Z,9Z,12Z)); catalysed by Phosphatidylethanolamine N-methyltransferase (PEMT); EC 2.1.1.71
4. PE-NMe2(18:4(6Z,9Z,12Z,15Z)/18:3(6Z,9Z,12Z)) + S-Adenosylmethionine => S-Adenosylhomocysteine + PC(18:4(6Z,9Z,12Z,15Z)/18:3(6Z,9Z,12Z)); catalysed by Phosphatidylethanolamine N-methyltransferase (PEMT); EC 2.1.1.71
5. Ethanolamine + Adenosine triphosphate => Adenosine diphosphate + Hydrogen Ion + O-Phosphoethanolamine; catalysed by Choline kinase alpha (CHKA); EC 2.7.1.82
6. Cytidine triphosphate + O-Phosphoethanolamine => CDP-Ethanolamine + Pyrophosphate; catalysed by Ethanolamine-phosphate cytidylyltransferase (PCYT2); EC 2.7.7.14
7. DG(18:4(6Z,9Z,12Z,15Z)/18:3(6Z,9Z,12Z)/0:0) + CDP-Ethanolamine => Cytidine monophosphate + PE(18:4(6Z,9Z,12Z,15Z)/18:3(6Z,9Z,12Z)); catalysed by Choline/ethanolaminephosphotransferase 1 (CEPT1)
8. Choline + Adenosine triphosphate => Adenosine diphosphate + Phosphorylcholine; catalysed by Choline kinase alpha (CHKA)
9. Cytidine triphosphate + Phosphorylcholine => CDP-Choline + Pyrophosphate; catalysed by Choline-phosphate cytidylyltransferase A (PCYT1A); EC 2.7.7.15
10. DG(18:4(6Z,9Z,12Z,15Z)/18:3(6Z,9Z,12Z)/0:0) + CDP-Choline => Cytidine monophosphate + PC(18:4(6Z,9Z,12Z,15Z)/18:3(6Z,9Z,12Z)) + Hydrogen Ion; catalysed by Choline/ethanolaminephosphotransferase 1 (CEPT1)

References:
PMID 19915674, PMID 22791820, PMID 10893425, PMID 24387990, PMID 24387991, PMID 7918629, PMID 9083101, PMID 14702039